# Nucleotide excision repair - Rhodoferax sp. GW822-FHT02A01
KEGG pathway rhog03420
Organism: Rhodoferax sp. GW822-FHT02A01 (Prokaryotes > Bacteria > Betaproteobacteria > Rhodoferax)
Genes are placed on KEGG's reference pathway by orthology. The organism may not use every step.
Only part of this genome's gene assignments is listed here.
Class: Genetic Information Processing > Replication and repair

Nucleotide excision repair (NER) is a mechanism to recognize and repair bulky DNA damage caused by compounds, environmental carcinogens, and exposure to UV-light. In humans hereditary defects in the NER pathway are linked to at least three diseases: xeroderma pigmentosum (XP), Cockayne syndrome (CS), and trichothiodystrophy (TTD). The repair of damaged DNA involves at least 30 polypeptides within two different sub-pathways of NER known as transcription-coupled repair (TCR-NER) and global genome repair (GGR-NER). TCR refers to the expedited repair of lesions located in the actively transcribed strand of genes by RNA polymerase II (RNAP II). In GGR-NER the first step of damage recognition involves XPC-hHR23B complex together with XPE complex (in prokaryotes, uvrAB complex). The following steps of GGR-NER and TCR-NER are similar.

Genes
uvrB (AAGF34_19230): excinuclease ABC subunit B [K03702]
